# Metabolic pathways - Aminobacter sp. MSH1 (part 3 of 9)
KEGG pathway amih01100
Organism: Aminobacter sp. MSH1 (Prokaryotes > Bacteria > Alphaproteobacteria > Aminobacter)
Derived from the reference map by orthology, which does not show that the pathway is active here.

Leucine biosynthesis, 2-oxoisovalerate => 2-oxoisocaproate (module M00432, complete in this genome)
(3) (2R,3S)-3-Isopropylmalate <=> 4-Methyl-2-oxopentanoate. (2R,3S)-3-Isopropylmalate + NAD+ <=> (2S)-2-Isopropyl-3-oxosuccinate + NADH + H+ (R04426, EC 1.1.1.85). Catalysed by 3-isopropylmalate dehydrogenase: leuB (CO731_00979). Then: 4-Methyl-2-oxopentanoate + CO2 <=> (2S)-2-Isopropyl-3-oxosuccinate (R01652). Non-enzymatic.

Fatty acid biosynthesis, initiation (module M00082, complete in this genome)
(1) Acetyl-CoA <=> Malonyl-CoA. ATP + Acetyl-CoA + HCO3- <=> ADP + Orthophosphate + Malonyl-CoA (R00742, EC 6.4.1.2). Catalysed by acetyl-CoA carboxylase, biotin carboxylase subunit: accC (CO731_03784); acetyl-CoA carboxylase carboxyl transferase subunit alpha: accA (CO731_01693); acetyl-CoA carboxylase carboxyl transferase subunit beta: accD (CO731_00888); acetyl-CoA carboxylase biotin carboxyl carrier protein: accB (CO731_03783).
(2) Malonyl-CoA <=> Malonyl-[acyl-carrier protein]. Malonyl-CoA + Acyl-carrier protein <=> CoA + Malonyl-[acyl-carrier protein] (R01626, EC 2.3.1.39). Catalysed by [acyl-carrier-protein] S-malonyltransferase: fabD (CO731_04209).
(3) From the substrate of step 1: Acetyl-CoA <=> Acetyl-[acyl-carrier protein]. Reaction R01624. No gene is listed for this step.
(4) Acetyl-[acyl-carrier protein] + Malonyl-[acyl-carrier protein] <=> Acetoacetyl-[acp]. Reaction R04355 (fabB, CO731_03483, fabF_2, fabF_3, fabF_4), as in step 1 of module M00083.
  Alternative to steps 3-4: Acetyl-CoA + Malonyl-[acyl-carrier protein] <=> Acetoacetyl-[acp]. Acetyl-CoA + Malonyl-[acyl-carrier protein] <=> Acetoacetyl-[acp] + CoA + CO2 (R10707, EC 2.3.1.180). Catalysed by 3-oxoacyl-[acyl-carrier-protein] synthase III: fabH_2 (CO731_03907), fabH_3 (CO731_03954).

dTDP-L-Rha biosynthesis, Glc-1P => dTDP-L-Rha (module M00793, complete in this genome)
(1) D-Glucose 1-phosphate <=> dTDP-glucose. dTTP + D-Glucose 1-phosphate <=> Diphosphate + dTDP-glucose (R02328, EC 2.7.7.24). Catalysed by glucose-1-phosphate thymidylyltransferase: rmlA (CO731_01219).
(2) dTDP-glucose <=> dTDP-4-oxo-6-deoxy-D-glucose. dTDP-glucose <=> dTDP-4-oxo-6-deoxy-D-glucose + H2O (R06513, EC 4.2.1.46). Catalysed by dTDP-glucose 4,6-dehydratase: rffG (CO731_01221), rfbB (CO731_02968).
(3) dTDP-4-oxo-6-deoxy-D-glucose <=> dTDP-4-dehydro-beta-L-rhamnose (R06514, EC 5.1.3.13). Catalysed by dTDP-4-dehydrorhamnose 3,5-epimerase: rfbC (CO731_01220), CO731_02247.
(4) dTDP-4-dehydro-beta-L-rhamnose <=> dTDP-L-rhamnose. dTDP-L-rhamnose + NADP+ <=> dTDP-4-dehydro-beta-L-rhamnose + NADPH + H+ (R02777, EC 1.1.1.133). Catalysed by dTDP-4-dehydrorhamnose reductase: rfbD (CO731_01222).

Lipoic acid biosynthesis, plants and bacteria, octanoyl-ACP => dihydrolipoyl-E2/H (module M00881, complete in this genome)
(1) Octanoyl-[acp] <=> [Lipoyl-carrier protein E2]-N6-octanoyl-L-lysine. Octanoyl-[acp] + Lipoyl-carrier protein E2 <=> [Lipoyl-carrier protein E2]-N6-octanoyl-L-lysine + Acyl-carrier protein (R12427, EC 2.3.1.181). Catalysed by lipoyl(octanoyl) transferase: lipB (CO731_02931).
(2) [Lipoyl-carrier protein E2]-N6-octanoyl-L-lysine <=> Enzyme N6-(dihydrolipoyl)lysine. [Lipoyl-carrier protein E2]-N6-octanoyl-L-lysine + [Fe-S] cluster scaffold protein carrying a [4Fe-4S]2+ cluster + 2 S-Adenosyl-L-methionine + 2 Reduced [2Fe-2S] ferredoxin + 8 H+ <=> Enzyme N6-(dihydrolipoyl)lysine + [Fe-S] cluster scaffold protein + 2 Hydrogen sulfide + 4 Fe2+ + 2 L-Methionine + 2 5'-Deoxyadenosine + 2 Oxidized [2Fe-2S] ferredoxin (R12423, EC 2.8.1.8). Catalysed by lipoyl synthase: lipA (CO731_03385).
(3) From the substrate of step 1: Octanoyl-[acp] <=> [Glycine cleavage system H]-N6-octanoyl-L-lysine. Octanoyl-[acp] + Glycine cleavage system H <=> [Glycine cleavage system H]-N6-octanoyl-L-lysine + Acyl-carrier protein (R12428, EC 2.3.1.181). Catalysed by lipoyl(octanoyl) transferase: lipB.
(4) [Glycine cleavage system H]-N6-octanoyl-L-lysine <=> Dihydrolipoylprotein. [Glycine cleavage system H]-N6-octanoyl-L-lysine + [Fe-S] cluster scaffold protein carrying a [4Fe-4S]2+ cluster + 2 S-Adenosyl-L-methionine + 2 Reduced [2Fe-2S] ferredoxin + 8 H+ <=> Dihydrolipoylprotein + [Fe-S] cluster scaffold protein + 2 Hydrogen sulfide + 4 Fe2+ + 2 L-Methionine + 2 5'-Deoxyadenosine + 2 Oxidized [2Fe-2S] ferredoxin (R12424, EC 2.8.1.8). Catalysed by lipoyl synthase: lipA.

Guanine ribonucleotide degradation, GMP => Urate (module M00959, complete in this genome)
(1) GMP <=> Guanosine. GMP + H2O <=> Guanosine + Orthophosphate (R01227, EC 3.1.3.5). Catalysed by 5'/3'-nucleotidase: surE; 5'-nucleotidase / UDP-sugar diphosphatase: yfkN_1.
(2) Guanosine <=> Guanine. Guanosine + Orthophosphate <=> Guanine + alpha-D-Ribose 1-phosphate (R02147, EC 2.4.2.1). Catalysed by purine-nucleoside phosphorylase: xapA; purine-nucleoside phosphorylase: deoD; purine-nucleoside/S-methyl-5'-thioadenosine phosphorylase / adenosine deaminase: yfiH.
(3) Guanine <=> Xanthine. Guanine + H2O <=> Xanthine + Ammonia (R01676, EC 3.5.4.3). Catalysed by guanine deaminase: guaD_2 (CO731_02041), guaD_3 (CO731_02642).
(4) Xanthine <=> Urate. Reaction R02103 (pucE, xdhA), as in step 7 of module M00958.

UDP-MurNAc biosynthesis, anhMurNAc => UDP-MurNAc (module M00996, complete in this genome)
(1) 1,6-Anhydro-N-acetyl-beta-muramate <=> N-Acetylmuramic acid 6-phosphate. ATP + 1,6-Anhydro-N-acetyl-beta-muramate + H2O <=> ADP + N-Acetylmuramic acid 6-phosphate (R12755, EC 2.7.1.170). Catalysed by anhydro-N-acetylmuramic acid kinase: anmK (CO731_03888).
(2) N-Acetylmuramic acid 6-phosphate <=> N-Acetylmuramate. N-Acetylmuramic acid 6-phosphate + H2O <=> N-Acetylmuramate + Orthophosphate (R11785, EC 3.1.3.105). Catalysed by N-acetyl-D-muramate 6-phosphate phosphatase: ppaX_1 (CO731_01589).
(3) N-Acetylmuramate <=> N-Acetylmuramic acid alpha-1-phosphate. N-Acetylmuramate + ATP <=> N-Acetylmuramic acid alpha-1-phosphate + ADP (R11024, EC 2.7.1.221). Catalysed by N-acetylmuramate 1-kinase: CO731_00894.
(4) N-Acetylmuramic acid alpha-1-phosphate <=> UDP-N-acetylmuramate. N-Acetylmuramic acid alpha-1-phosphate + UTP <=> UDP-N-acetylmuramate + Diphosphate (R11025, EC 2.7.7.99). Catalysed by N-acetyl-alpha-D-muramate 1-phosphate uridylyltransferase: CO731_00893.

Serine biosynthesis, glycerate-3P => serine (module M00020, complete in this genome)
(1) 3-Phospho-D-glycerate <=> 3-Phosphonooxypyruvate. 3-Phospho-D-glycerate + NAD+ <=> 3-Phosphonooxypyruvate + NADH + H+ (R01513, EC 1.1.1.95). Catalysed by D-3-phosphoglycerate dehydrogenase / 2-oxoglutarate reductase: slcC (CO731_00587), serA (CO731_01345).
(2) 3-Phosphonooxypyruvate <=> O-Phospho-L-serine. O-Phospho-L-serine + 2-Oxoglutarate <=> 3-Phosphonooxypyruvate + L-Glutamate (R04173, EC 2.6.1.52). Catalysed by phosphoserine aminotransferase: serC (CO731_01346).
(3) O-Phospho-L-serine <=> L-Serine. O-Phospho-L-serine + H2O <=> L-Serine + Orthophosphate (R00582, EC 3.1.3.3). Catalysed by phosphoserine phosphatase: serB (CO731_02847).

Proline biosynthesis, glutamate => proline (module M00015, complete in this genome)
(1) L-Glutamate <=> L-Glutamyl 5-phosphate. ATP + L-Glutamate <=> ADP + L-Glutamyl 5-phosphate (R00239, EC 2.7.2.11). Catalysed by glutamate 5-kinase: proB (CO731_01272).
(2) L-Glutamyl 5-phosphate <=> L-Glutamate 5-semialdehyde. L-Glutamate 5-semialdehyde + Orthophosphate + NADP+ <=> L-Glutamyl 5-phosphate + NADPH + H+ (R03313, EC 1.2.1.41). Catalysed by glutamate-5-semialdehyde dehydrogenase: proA (CO731_01273).
(3) L-Glutamate 5-semialdehyde <=> (S)-1-Pyrroline-5-carboxylate. L-Glutamate 5-semialdehyde <=> (S)-1-Pyrroline-5-carboxylate + H2O (R03314). Non-enzymatic.
(4) (S)-1-Pyrroline-5-carboxylate <=> L-Proline. L-Proline + NADP+ <=> (S)-1-Pyrroline-5-carboxylate + NADPH + H+ (R01251, EC 1.5.1.2). Catalysed by pyrroline-5-carboxylate reductase: proC (CO731_04819).

Propanoyl-CoA metabolism, propanoyl-CoA => succinyl-CoA (module M00741, complete in this genome)
(1) Propanoyl-CoA <=> (S)-Methylmalonyl-CoA. ATP + Propanoyl-CoA + HCO3- <=> ADP + Orthophosphate + (S)-Methylmalonyl-CoA (R01859, EC 6.4.1.3). Catalysed by propionyl-CoA carboxylase alpha subunit: accA1_1 (CO731_00954); propionyl-CoA carboxylase beta subunit: accD5 (CO731_00955).
(2) (S)-Methylmalonyl-CoA <=> (R)-Methylmalonyl-CoA. (R)-Methylmalonyl-CoA <=> (S)-Methylmalonyl-CoA (R02765, EC 5.1.99.1). Catalysed by methylmalonyl-CoA/ethylmalonyl-CoA epimerase: CO731_02926.
(3) (R)-Methylmalonyl-CoA <=> Succinyl-CoA (R00833, EC 5.4.99.2). Catalysed by methylmalonyl-CoA mutase: scpA_1 (CO731_00952).

Betaine biosynthesis, choline => betaine (module M00555, complete in this genome)
(1) Choline <=> Betaine aldehyde. Choline + Acceptor <=> Betaine aldehyde + Reduced acceptor (R01025, EC 1.1.99.1). Catalysed by choline dehydrogenase: betA_2 (CO731_04445).
(2) Betaine aldehyde <=> Betaine. Betaine aldehyde + NAD+ + H2O <=> Betaine + NADH + 2 H+ (R02565, EC 1.2.1.8). Catalysed by betaine-aldehyde dehydrogenase: betB_2 (CO731_04446). Alternatively: Betaine aldehyde + NADP+ + H2O <=> Betaine + NADPH + 2 H+ (R02566, EC 1.2.1.8). Catalysed by betaine-aldehyde dehydrogenase: betB_2.

Assimilatory nitrate reduction, nitrate => ammonia (module M00531, complete in this genome)
(1) Nitrate <=> Nitrite. Nitrite + Acceptor + H2O <=> Nitrate + Reduced acceptor (R00798, EC 1.7.99.-). Catalysed by assimilatory nitrate reductase catalytic subunit: nasA (CO731_02688); nitrate reductase (cytochrome): napA (CO731_02662); nitrate reductase (cytochrome), electron transfer subunit: napB (CO731_02663).
(2) Nitrite <=> Ammonia. Ammonia + 3 NAD+ + 2 H2O <=> Nitrite + 3 NADH + 3 H+ (R00787, EC 1.7.1.4). Catalysed by nitrite reductase [NAD(P)H] small subunit: nasE (CO731_02687); nitrite reductase [NAD(P)H] large subunit: nasD (CO731_02686). Alternatively: Ammonia + 3 NADP+ + 2 H2O <=> Nitrite + 3 NADPH + 3 H+ (R00789, EC 1.7.1.4). Catalysed by nitrite reductase [NAD(P)H] small subunit: nasE; nitrite reductase [NAD(P)H] large subunit: nasD.

Phosphatidylcholine (PC) biosynthesis, PE => PC (module M00091, complete in this genome)
(1) Phosphatidylethanolamine <=> Phosphatidyl-N-methylethanolamine. S-Adenosyl-L-methionine + Phosphatidylethanolamine <=> S-Adenosyl-L-homocysteine + Phosphatidyl-N-methylethanolamine (R02056, EC 2.1.1.17). Catalysed by phosphatidylethanolamine/phosphatidyl-N-methylethanolamine N-methyltransferase: CO731_00866.
(2) Phosphatidyl-N-methylethanolamine <=> Phosphatidyl-N-dimethylethanolamine. S-Adenosyl-L-methionine + Phosphatidyl-N-methylethanolamine <=> S-Adenosyl-L-homocysteine + Phosphatidyl-N-dimethylethanolamine (R03424, EC 2.1.1.71). Catalysed by phosphatidylethanolamine/phosphatidyl-N-methylethanolamine N-methyltransferase: CO731_00866.
(3) Phosphatidyl-N-dimethylethanolamine <=> Phosphatidylcholine. S-Adenosyl-L-methionine + Phosphatidyl-N-dimethylethanolamine <=> S-Adenosyl-L-homocysteine + Phosphatidylcholine (R01320, EC 2.1.1.71). Catalysed by phosphatidylethanolamine/phosphatidyl-N-methylethanolamine N-methyltransferase: CO731_00866.

Phosphatidylethanolamine (PE) biosynthesis, PA => PS => PE (module M00093, complete in this genome)
(1) Phosphatidate <=> CDP-diacylglycerol. CTP + Phosphatidate <=> Diphosphate + CDP-diacylglycerol (R01799, EC 2.7.7.41). Catalysed by phosphatidate cytidylyltransferase: cdsA (CO731_03349).
(2) CDP-diacylglycerol <=> Phosphatidylserine. CDP-diacylglycerol + L-Serine <=> CMP + Phosphatidylserine (R01800, EC 2.7.8.8). Catalysed by CDP-diacylglycerol---serine O-phosphatidyltransferase: CO731_04230.
(3) Phosphatidylserine <=> Phosphatidylethanolamine. Phosphatidylserine <=> Phosphatidylethanolamine + CO2 (R02055, EC 4.1.1.65). Catalysed by phosphatidylserine decarboxylase: CO731_04231.

Arginine biosynthesis, ornithine => arginine (module M00844, complete in this genome)
(1) Carbamoyl phosphate + L-Ornithine <=> L-Citrulline. Carbamoyl phosphate + L-Ornithine <=> Orthophosphate + L-Citrulline (R01398, EC 2.1.3.3). Catalysed by ornithine carbamoyltransferase: argF_1 (CO731_03224), argF_2 (CO731_05039).
(2) L-Citrulline + L-Aspartate <=> N-(L-Arginino)succinate. ATP + L-Citrulline + L-Aspartate <=> AMP + Diphosphate + N-(L-Arginino)succinate (R01954, EC 6.3.4.5). Catalysed by argininosuccinate synthase: argG (CO731_00960).
(3) N-(L-Arginino)succinate <=> L-Arginine + Fumarate. N-(L-Arginino)succinate <=> Fumarate + L-Arginine (R01086, EC 4.3.2.1). Catalysed by argininosuccinate lyase: argH1_1 (CO731_01739), argH1_2 (CO731_05569).

Cysteine biosynthesis, serine => cysteine (module M00021, complete in this genome)
(1) L-Serine <=> O-Acetyl-L-serine. L-Serine + Acetyl-CoA <=> O-Acetyl-L-serine + CoA (R00586, EC 2.3.1.30). Catalysed by serine O-acetyltransferase: cysE (CO731_03803).
(2) O-Acetyl-L-serine + Hydrogen sulfide <=> L-Cysteine. O-Acetyl-L-serine + Hydrogen sulfide <=> L-Cysteine + Acetate (R00897, EC 2.5.1.47). Catalysed by cysteine synthase: cysK1 (CO731_00072), cysK_2 (CO731_03635).

Cysteine biosynthesis, homocysteine + serine => cysteine (module M00338, complete in this genome)
(1) L-Serine + L-Homocysteine <=> L-Cystathionine. L-Serine + L-Homocysteine <=> L-Cystathionine + H2O (R01290, EC 4.2.1.22). Catalysed by cystathionine beta-synthase: cysK_1 (CO731_00550).
(2) L-Cystathionine <=> L-Cysteine. L-Cystathionine + H2O <=> L-Cysteine + Ammonia + 2-Oxobutanoate (R01001, EC 4.4.1.1). Catalysed by cystathionine gamma-lyase: metC_1 (CO731_00551), mccB (CO731_02780).

Glutathione biosynthesis, glutamate => glutathione (module M00118, complete in this genome)
(1) L-Glutamate <=> gamma-L-Glutamyl-L-cysteine. ATP + L-Glutamate + L-Cysteine <=> ADP + Orthophosphate + gamma-L-Glutamyl-L-cysteine (R00894, EC 6.3.2.2). Catalysed by glutamate---cysteine ligase: gshA (CO731_04761).
(2) gamma-L-Glutamyl-L-cysteine <=> Glutathione. ATP + gamma-L-Glutamyl-L-cysteine + Glycine <=> ADP + Orthophosphate + Glutathione (R00497, EC 6.3.2.3). Catalysed by glutathione synthase: gshB_1 (CO731_00810), gshB_2 (CO731_04502).

Phosphate acetyltransferase-acetate kinase pathway, acetyl-CoA => acetate (module M00579, complete in this genome)
(1) Acetyl-CoA <=> Acetyl phosphate. Acetyl-CoA + Orthophosphate <=> CoA + Acetyl phosphate (R00230, EC 2.3.1.8). Catalysed by phosphate acetyltransferase: eutD (CO731_05584).
(2) Acetyl phosphate <=> Acetate. ATP + Acetate <=> ADP + Acetyl phosphate (R00315, EC 2.7.2.1). Catalysed by acetate kinase: tdcD (CO731_03215).

CAM (Crassulacean acid metabolism), light (module M00169, complete in this genome)
(1) (S)-Malate <=> Pyruvate + CO2. (S)-Malate + NADP+ <=> Pyruvate + CO2 + NADPH + H+ (R00216, EC 1.1.1.40). Catalysed by malate dehydrogenase (oxaloacetate-decarboxylating)(NADP+): tme (CO731_00510), dme (CO731_03280).
(2) Pyruvate <=> Phosphoenolpyruvate. ATP + Pyruvate + Orthophosphate <=> AMP + Phosphoenolpyruvate + Diphosphate (R00206, EC 2.7.9.1). Catalysed by pyruvate, orthophosphate dikinase: ppdK (CO731_04496).

Proline degradation, proline => glutamate (module M00970, complete in this genome)
(1) L-Proline <=> (S)-1-Pyrroline-5-carboxylate. L-Proline + Quinone <=> (S)-1-Pyrroline-5-carboxylate + Hydroquinone (R01253, EC 1.5.5.2). Catalysed by RHH-type transcriptional regulator, proline utilization regulon repressor / proline dehydrogenase / delta 1-pyrroline-5-carboxylate dehydrogenase: putA (CO731_03048).
(2) (S)-1-Pyrroline-5-carboxylate <=> L-Glutamate 5-semialdehyde. L-Glutamate 5-semialdehyde <=> (S)-1-Pyrroline-5-carboxylate + H2O (R03314). Non-enzymatic.
(3) L-Glutamate 5-semialdehyde <=> L-Glutamate. L-Glutamate 5-semialdehyde + NADP+ + H2O <=> L-Glutamate + NADPH + H+ (R13148, EC 1.2.1.88). Catalysed by RHH-type transcriptional regulator, proline utilization regulon repressor / proline dehydrogenase / delta 1-pyrroline-5-carboxylate dehydrogenase: putA.

UDP-GlcA/GalA biosynthesis, UDP-Glc => UDP-GlcA => UDP-GalA (module M00999, complete in this genome)
(1) UDP-glucose <=> UDP-glucuronate. UDP-glucose + H2O + 2 NAD+ <=> UDP-glucuronate + 2 NADH + 2 H+ (R00286, EC 1.1.1.22). Catalysed by UDPglucose 6-dehydrogenase: ywqF_1 (CO731_00951), ywqF_2 (CO731_02302).
(2) UDP-glucuronate <=> UDP-D-galacturonate (R01385, EC 5.1.3.6). Catalysed by UDP-glucuronate 4-epimerase: CO731_04490.

beta-Oxidation (module M00087, partly present)
(1) Palmitoyl-CoA <=> trans-Hexadec-2-enoyl-CoA. Palmitoyl-CoA + FAD <=> trans-Hexadec-2-enoyl-CoA + FADH2 (R01279, EC 1.3.8.7, 1.3.8.8). Catalysed by acyl-CoA dehydrogenase: bbsG (CO731_01957), acdA_1 (CO731_02016), acdA_3 (CO731_05564); long-chain-acyl-CoA dehydrogenase: mmgC_3 (CO731_05063).
(2) trans-Hexadec-2-enoyl-CoA <=> (S)-3-Hydroxyhexadecanoyl-CoA. (S)-3-Hydroxyhexadecanoyl-CoA <=> trans-Hexadec-2-enoyl-CoA + H2O (R04738, EC 4.2.1.17). Catalysed by enoyl-CoA hydratase: echA8_2 (CO731_05272); 3-hydroxyacyl-CoA dehydrogenase / enoyl-CoA hydratase / 3-hydroxybutyryl-CoA epimerase: fadJ (CO731_05061).
(3) (S)-3-Hydroxyhexadecanoyl-CoA <=> 3-Oxopalmitoyl-CoA. (S)-3-Hydroxyhexadecanoyl-CoA + NAD+ <=> 3-Oxopalmitoyl-CoA + NADH + H+ (R04737, EC 1.1.1.35). Catalysed by 3-hydroxyacyl-CoA dehydrogenase / enoyl-CoA hydratase / 3-hydroxybutyryl-CoA epimerase: fadJ; 3-hydroxyacyl-CoA dehydrogenase: fadB_3 (CO731_05567).
(4) 3-Oxopalmitoyl-CoA <=> Tetradecanoyl-CoA + Acetyl-CoA. Reaction R03991. No gene is listed for this step.
(5) Tetradecanoyl-CoA <=> trans-Tetradec-2-enoyl-CoA. Tetradecanoyl-CoA + FAD <=> trans-Tetradec-2-enoyl-CoA + FADH2 (R03990, EC 1.3.8.7, 1.3.8.8). Catalysed by acyl-CoA dehydrogenase: bbsG, acdA_1, acdA_3; long-chain-acyl-CoA dehydrogenase: mmgC_3.
(6) trans-Tetradec-2-enoyl-CoA <=> (S)-3-Hydroxytetradecanoyl-CoA. (S)-3-Hydroxytetradecanoyl-CoA <=> trans-Tetradec-2-enoyl-CoA + H2O (R04740, EC 4.2.1.17). Catalysed by enoyl-CoA hydratase: echA8_2; 3-hydroxyacyl-CoA dehydrogenase / enoyl-CoA hydratase / 3-hydroxybutyryl-CoA epimerase: fadJ.
(7) (S)-3-Hydroxytetradecanoyl-CoA <=> 3-Oxotetradecanoyl-CoA. (S)-3-Hydroxytetradecanoyl-CoA + NAD+ <=> 3-Oxotetradecanoyl-CoA + NADH (R04739, EC 1.1.1.35). Catalysed by 3-hydroxyacyl-CoA dehydrogenase / enoyl-CoA hydratase / 3-hydroxybutyryl-CoA epimerase: fadJ; 3-hydroxyacyl-CoA dehydrogenase: fadB_3.
(8) 3-Oxotetradecanoyl-CoA <=> Lauroyl-CoA + Acetyl-CoA. Reaction R03858. No gene is listed for this step.
(9) Lauroyl-CoA <=> 2-trans-Dodecenoyl-CoA. Lauroyl-CoA + FAD <=> 2-trans-Dodecenoyl-CoA + FADH2 (R03857, EC 1.3.8.7, 1.3.8.8). Catalysed by acyl-CoA dehydrogenase: bbsG, acdA_1, acdA_3; long-chain-acyl-CoA dehydrogenase: mmgC_3.
(10) 2-trans-Dodecenoyl-CoA <=> (S)-3-Hydroxydodecanoyl-CoA. (S)-3-Hydroxydodecanoyl-CoA <=> 2-trans-Dodecenoyl-CoA + H2O (R04170, EC 4.2.1.17). Catalysed by enoyl-CoA hydratase: echA8_2; 3-hydroxyacyl-CoA dehydrogenase / enoyl-CoA hydratase / 3-hydroxybutyryl-CoA epimerase: fadJ.
(11) (S)-3-Hydroxydodecanoyl-CoA <=> 3-Oxododecanoyl-CoA. (S)-3-Hydroxydodecanoyl-CoA + NAD+ <=> 3-Oxododecanoyl-CoA + NADH + H+ (R04741, EC 1.1.1.35). Catalysed by 3-hydroxyacyl-CoA dehydrogenase / enoyl-CoA hydratase / 3-hydroxybutyryl-CoA epimerase: fadJ; 3-hydroxyacyl-CoA dehydrogenase: fadB_3.
(12) 3-Oxododecanoyl-CoA <=> Decanoyl-CoA + Acetyl-CoA. Reaction R04742. No gene is listed for this step.
(13) Decanoyl-CoA <=> trans-Dec-2-enoyl-CoA. Decanoyl-CoA + FAD <=> trans-Dec-2-enoyl-CoA + FADH2 (R04754, EC 1.3.8.7, 1.3.8.8). Catalysed by acyl-CoA dehydrogenase: bbsG, acdA_1, acdA_3; long-chain-acyl-CoA dehydrogenase: mmgC_3.
(14) trans-Dec-2-enoyl-CoA <=> (S)-Hydroxydecanoyl-CoA. (S)-Hydroxydecanoyl-CoA <=> trans-Dec-2-enoyl-CoA + H2O (R04744, EC 4.2.1.17). Catalysed by enoyl-CoA hydratase: echA8_2; 3-hydroxyacyl-CoA dehydrogenase / enoyl-CoA hydratase / 3-hydroxybutyryl-CoA epimerase: fadJ.
(15) (S)-Hydroxydecanoyl-CoA <=> 3-Oxodecanoyl-CoA. (S)-Hydroxydecanoyl-CoA + NAD+ <=> 3-Oxodecanoyl-CoA + NADH + H+ (R04743, EC 1.1.1.35). Catalysed by 3-hydroxyacyl-CoA dehydrogenase: fadB_3.
(16) 3-Oxodecanoyl-CoA <=> Octanoyl-CoA + Acetyl-CoA. Reaction R03778. No gene is listed for this step.
(17) Octanoyl-CoA <=> trans-Oct-2-enoyl-CoA. Octanoyl-CoA + FAD <=> trans-Oct-2-enoyl-CoA + FADH2 (R03777, EC 1.3.8.7, 1.3.8.8). Catalysed by acyl-CoA dehydrogenase: bbsG, acdA_1, acdA_3; long-chain-acyl-CoA dehydrogenase: mmgC_3.
(18) trans-Oct-2-enoyl-CoA <=> (S)-3-Hydroxyoctanoyl-CoA. (S)-3-Hydroxyoctanoyl-CoA <=> trans-Oct-2-enoyl-CoA + H2O (R04746, EC 4.2.1.17). Catalysed by enoyl-CoA hydratase: echA8_2; 3-hydroxyacyl-CoA dehydrogenase / enoyl-CoA hydratase / 3-hydroxybutyryl-CoA epimerase: fadJ.
(19) (S)-3-Hydroxyoctanoyl-CoA <=> 3-Oxooctanoyl-CoA. (S)-3-Hydroxyoctanoyl-CoA + NAD+ <=> 3-Oxooctanoyl-CoA + NADH + H+ (R04745, EC 1.1.1.35). Catalysed by 3-hydroxyacyl-CoA dehydrogenase / enoyl-CoA hydratase / 3-hydroxybutyryl-CoA epimerase: fadJ; 3-hydroxyacyl-CoA dehydrogenase: fadB_3.
(20) 3-Oxooctanoyl-CoA <=> Hexanoyl-CoA + Acetyl-CoA. Reaction R04747. No gene is listed for this step.
(21) Hexanoyl-CoA <=> trans-Hex-2-enoyl-CoA. Hexanoyl-CoA + FAD <=> trans-Hex-2-enoyl-CoA + FADH2 (R04751, EC 1.3.8.7, 1.3.8.8). Catalysed by acyl-CoA dehydrogenase: bbsG, acdA_1, acdA_3; long-chain-acyl-CoA dehydrogenase: mmgC_3.
(22) trans-Hex-2-enoyl-CoA <=> (S)-Hydroxyhexanoyl-CoA. (S)-Hydroxyhexanoyl-CoA <=> trans-Hex-2-enoyl-CoA + H2O (R04749, EC 4.2.1.17). Catalysed by enoyl-CoA hydratase: echA8_2; 3-hydroxyacyl-CoA dehydrogenase / enoyl-CoA hydratase / 3-hydroxybutyryl-CoA epimerase: fadJ.
(23) (S)-Hydroxyhexanoyl-CoA <=> 3-Oxohexanoyl-CoA. (S)-Hydroxyhexanoyl-CoA + NAD+ <=> 3-Oxohexanoyl-CoA + NADH + H+ (R04748, EC 1.1.1.35). Catalysed by 3-hydroxyacyl-CoA dehydrogenase / enoyl-CoA hydratase / 3-hydroxybutyryl-CoA epimerase: fadJ; 3-hydroxyacyl-CoA dehydrogenase: fadB_3.
(24) 3-Oxohexanoyl-CoA <=> Butanoyl-CoA + Acetyl-CoA. Acetyl-CoA + Butanoyl-CoA <=> CoA + 3-Oxohexanoyl-CoA (R01177, EC 2.3.1.9). Catalysed by acetyl-CoA C-acetyltransferase: phbA (CO731_01323), fadI (CO731_01773), CO731_04441, fadA (CO731_05062).
(25) Butanoyl-CoA <=> Crotonoyl-CoA. Butanoyl-CoA + FAD <=> FADH2 + Crotonoyl-CoA (R01175, EC 1.3.8.7). Catalysed by acyl-CoA dehydrogenase: bbsG, acdA_1, acdA_3.
(26) Crotonoyl-CoA <=> (S)-3-Hydroxybutanoyl-CoA. (S)-3-Hydroxybutanoyl-CoA <=> Crotonoyl-CoA + H2O (R03026, EC 4.2.1.150, 4.2.1.17). Catalysed by enoyl-CoA hydratase: echA8_2; short-chain-enoyl-CoA hydratase: fadB_1 (CO731_02113); 3-hydroxyacyl-CoA dehydrogenase / enoyl-CoA hydratase / 3-hydroxybutyryl-CoA epimerase: fadJ.
(27) (S)-3-Hydroxybutanoyl-CoA <=> Acetoacetyl-CoA. (S)-3-Hydroxybutanoyl-CoA + NAD+ <=> Acetoacetyl-CoA + NADH + H+ (R01975, EC 1.1.1.35). Catalysed by 3-hydroxyacyl-CoA dehydrogenase / enoyl-CoA hydratase / 3-hydroxybutyryl-CoA epimerase: fadJ; 3-hydroxyacyl-CoA dehydrogenase: fadB_3.
(28) Acetoacetyl-CoA <=> Acetyl-CoA. 2 Acetyl-CoA <=> CoA + Acetoacetyl-CoA (R00238, EC 2.3.1.9). Catalysed by acetyl-CoA C-acetyltransferase: phbA, fadI, CO731_04441, fadA.

Reductive pentose phosphate cycle (Calvin cycle) (module M00165, partly present)
(1) CO2 + D-Ribulose 1,5-bisphosphate <=> 3-Phospho-D-glycerate. Reaction R00024. No gene is listed for this step.
(2) 3-Phospho-D-glycerate <=> 3-Phospho-D-glyceroyl phosphate. Reaction R01512 (pgk), as in step 7 of module M00001.
(3) 3-Phospho-D-glyceroyl phosphate <=> D-Glyceraldehyde 3-phosphate. Reaction R01061 (gap), as in step 6 of module M00001.
(4) D-Glyceraldehyde 3-phosphate <=> Glycerone phosphate. Reaction R01015 (tpiA), as in step 5 of module M00001.
(5) D-Glyceraldehyde 3-phosphate + Glycerone phosphate <=> D-Fructose 1,6-bisphosphate. Reaction R01068 (CO731_01471), as in step 4 of module M00001.
(6) D-Fructose 1,6-bisphosphate <=> D-Fructose 6-phosphate. Reaction R00762 (glpX), as in step 8 of module M00003.
(7) D-Fructose 6-phosphate + D-Glyceraldehyde 3-phosphate <=> D-Erythrose 4-phosphate + D-Xylulose 5-phosphate. Reaction R01067 (tktA), as in step 8 of module M00004.
(8) D-Erythrose 4-phosphate + Glycerone phosphate <=> Sedoheptulose 1,7-bisphosphate. Sedoheptulose 1,7-bisphosphate <=> Glycerone phosphate + D-Erythrose 4-phosphate (R01829, EC 4.1.2.13). Catalysed by fructose-bisphosphate aldolase, class I: CO731_01471.
(9) From the product of step 7: D-Erythrose 4-phosphate + D-Fructose 6-phosphate <=> Sedoheptulose 7-phosphate + D-Glyceraldehyde 3-phosphate. Reaction R08575 (tal), as in step 7 of module M00004.
(10) From the product of step 8: Sedoheptulose 1,7-bisphosphate <=> Sedoheptulose 7-phosphate. Sedoheptulose 1,7-bisphosphate + H2O <=> Sedoheptulose 7-phosphate + Orthophosphate (R01845, EC 3.1.3.11, 3.1.3.37). Catalysed by fructose-1,6-bisphosphatase II / sedoheptulose-1,7-bisphosphatase: glpX.
(11) Sedoheptulose 7-phosphate + D-Glyceraldehyde 3-phosphate <=> D-Ribose 5-phosphate + D-Xylulose 5-phosphate. Reaction R01641 (tktA), as in step 6 of module M00004.
(12) D-Ribose 5-phosphate <=> D-Ribulose 5-phosphate. Reaction R01056 (rpiA), as in step 5 of module M00004.
(13) From the product of step 11: D-Xylulose 5-phosphate <=> D-Ribulose 5-phosphate. Reaction R01529 (rpe), as in step 4 of module M00004.
(14) D-Ribulose 5-phosphate <=> D-Ribulose 1,5-bisphosphate. Reaction R01523. No gene is listed for this step.

Cobalamin biosynthesis, anaerobic, uroporphyrinogen III => sirohydrochlorin => cobyrinate a,c-diamide (module M00924, partly present)
(1) Uroporphyrinogen III <=> Precorrin 2. 2 S-Adenosyl-L-methionine + Uroporphyrinogen III <=> 2 S-Adenosyl-L-homocysteine + Precorrin 2 (R03194, EC 2.1.1.107). Catalysed by uroporphyrin-III C-methyltransferase / precorrin-2 dehydrogenase / sirohydrochlorin ferrochelatase: cysG (CO731_00236); uroporphyrin-III C-methyltransferase: cobA (CO731_02895).
(2) Precorrin 2 <=> Sirohydrochlorin. Precorrin 2 + NAD+ <=> Sirohydrochlorin + NADH + H+ (R03947, EC 1.3.1.76). Catalysed by uroporphyrin-III C-methyltransferase / precorrin-2 dehydrogenase / sirohydrochlorin ferrochelatase: cysG.
(3) Sirohydrochlorin <=> Cobalt-sirohydrochlorin. Reaction R05807. No gene is listed for this step.
(4) Cobalt-sirohydrochlorin <=> Cobalt-factor III. Cobalt-sirohydrochlorin + S-Adenosyl-L-methionine <=> Cobalt-factor III + S-Adenosyl-L-homocysteine (R05808, EC 2.1.1.151). Catalysed by precorrin-2/cobalt-factor-2 C20-methyltransferase: cobI (CO731_02902).
(5) Cobalt-factor III <=> Cobalt-precorrin 4. S-Adenosyl-L-methionine + Cobalt-factor III + Reduced acceptor <=> S-Adenosyl-L-homocysteine + Cobalt-precorrin 4 + Acceptor (R11580, EC 2.1.1.272). Catalysed by precorrin-3B C17-methyltransferase / cobalt-factor III methyltransferase: cobJ (CO731_02901).
(6) Cobalt-precorrin 4 <=> Cobalt-precorrin 5A. Cobalt-precorrin 4 + S-Adenosyl-L-methionine <=> Cobalt-precorrin 5A + S-Adenosyl-L-homocysteine (R05810, EC 2.1.1.271). Catalysed by precorrin-4/cobalt-precorrin-4 C11-methyltransferase: cobM (CO731_02897).
(7) Cobalt-precorrin 5A <=> Cobalt-precorrin 5B. Cobalt-precorrin 5A + H2O <=> Cobalt-precorrin 5B + Acetaldehyde (R07772, EC 3.7.1.12). Catalysed by cobalt-precorrin 5A hydrolase: CO731_02898.
(8) Cobalt-precorrin 5B <=> Cobalt-precorrin 6. Cobalt-precorrin 5B + S-Adenosyl-L-methionine <=> Cobalt-precorrin 6 + S-Adenosyl-L-homocysteine (R07773, EC 2.1.1.195). Catalysed by cobalt-precorrin-5B (C1)-methyltransferase: CO731_02896.
(9) Cobalt-precorrin 6 <=> Cobalt-dihydro-precorrin 6. Cobalt-precorrin 6 + NADH + H+ <=> Cobalt-dihydro-precorrin 6 + NAD+ (R05812, EC 1.3.1.106). Catalysed by precorrin-6A/cobalt-precorrin-6A reductase: cobK (CO731_02900).
(10) Cobalt-dihydro-precorrin 6 <=> Cobalt-precorrin 7. Cobalt-dihydro-precorrin 6 + S-Adenosyl-L-methionine <=> Cobalt-precorrin 7 + S-Adenosyl-L-homocysteine + CO2 (R07774, EC 2.1.1.196). Catalysed by precorrin-6B C5,15-methyltransferase / cobalt-precorrin-6B C5,C15-methyltransferase: cobL (CO731_02899).
(11) Cobalt-precorrin 7 <=> Cobalt-precorrin 8. Cobalt-precorrin 7 + S-Adenosyl-L-methionine <=> Cobalt-precorrin 8 + S-Adenosyl-L-homocysteine (R07775, EC 2.1.1.289). Catalysed by precorrin-6B C5,15-methyltransferase / cobalt-precorrin-6B C5,C15-methyltransferase: cobL.
(12) Cobalt-precorrin 8 <=> Cobyrinate (R05814, EC 5.4.99.60). Catalysed by precorrin-8X/cobalt-precorrin-8 methylmutase: cobH (CO731_02903).
(13) Cobyrinate <=> Cob(II)yrinate a,c diamide. Cobyrinate + 2 L-Glutamine + 2 ATP + 2 H2O <=> Cob(II)yrinate a,c diamide + 2 L-Glutamate + 2 ADP + 2 Orthophosphate (R05815, EC 6.3.5.11). Catalysed by cobyrinic acid a,c-diamide synthase: cobB (CO731_02894).

Tetrahydrofolate biosynthesis, GTP => THF (module M00126, partly present)
(1) GTP <=> Formamidopyrimidine nucleoside triphosphate. GTP + H2O <=> Formamidopyrimidine nucleoside triphosphate (R00428, EC 3.5.4.16). Catalysed by GTP cyclohydrolase IA: folE_1 (CO731_03681), folE_2 (CO731_05392).
(2) Formamidopyrimidine nucleoside triphosphate <=> 2,5-Diaminopyrimidine nucleoside triphosphate. Formamidopyrimidine nucleoside triphosphate + H2O <=> 2,5-Diaminopyrimidine nucleoside triphosphate + Formate (R05046, EC 3.5.4.16). Catalysed by GTP cyclohydrolase IA: folE_1, folE_2.
(3) 2,5-Diaminopyrimidine nucleoside triphosphate <=> 2,5-Diamino-6-(5'-triphosphoryl-3',4'-trihydroxy-2'-oxopentyl)-amino-4-oxopyrimidine (R05048, EC 3.5.4.16). Catalysed by GTP cyclohydrolase IA: folE_1, folE_2.
(4) 2,5-Diamino-6-(5'-triphosphoryl-3',4'-trihydroxy-2'-oxopentyl)-amino-4-oxopyrimidine <=> 7,8-Dihydroneopterin 3'-triphosphate. 7,8-Dihydroneopterin 3'-triphosphate + H2O <=> 2,5-Diamino-6-(5'-triphosphoryl-3',4'-trihydroxy-2'-oxopentyl)-amino-4-oxopyrimidine (R04639, EC 3.5.4.16). Catalysed by GTP cyclohydrolase IA: folE_1, folE_2.
(5) 7,8-Dihydroneopterin 3'-triphosphate <=> Dihydroneopterin phosphate. Reaction R04638. No gene is listed for this step.
(6) Dihydroneopterin phosphate <=> 7,8-Dihydroneopterin. Reaction R04621. No gene is listed for this step.
(7) 7,8-Dihydroneopterin <=> 6-(Hydroxymethyl)-7,8-dihydropterin. 7,8-Dihydroneopterin <=> Glycolaldehyde + 6-(Hydroxymethyl)-7,8-dihydropterin (R03504, EC 4.1.2.25). Catalysed by 7,8-dihydroneopterin aldolase/epimerase/oxygenase: folB (CO731_03295).
(8) 6-(Hydroxymethyl)-7,8-dihydropterin <=> 6-Hydroxymethyl-7,8-dihydropterin diphosphate. ATP + 6-(Hydroxymethyl)-7,8-dihydropterin <=> AMP + 6-Hydroxymethyl-7,8-dihydropterin diphosphate (R03503, EC 2.7.6.3). Catalysed by 2-amino-4-hydroxy-6-hydroxymethyldihydropteridine diphosphokinase: folK (CO731_03296).
(9) From the product of step 7: 6-(Hydroxymethyl)-7,8-dihydropterin <=> Dihydropteroate. 6-(Hydroxymethyl)-7,8-dihydropterin + 4-Aminobenzoate <=> Dihydropteroate + H2O (R03066, EC 2.5.1.15). Catalysed by dihydropteroate synthase: folP (CO731_03294).
(10) From the product of step 8: 6-Hydroxymethyl-7,8-dihydropterin diphosphate <=> Dihydropteroate. 6-Hydroxymethyl-7,8-dihydropterin diphosphate + 4-Aminobenzoate <=> Diphosphate + Dihydropteroate (R03067, EC 2.5.1.15). Catalysed by dihydropteroate synthase: folP.
(11) Dihydropteroate <=> Dihydrofolate. ATP + Dihydropteroate + L-Glutamate <=> ADP + Orthophosphate + Dihydrofolate (R02237, EC 6.3.2.12, 6.3.2.17). Catalysed by dihydrofolate synthase / folylpolyglutamate synthase: fgs (CO731_00889).
(12) Dihydrofolate <=> Tetrahydrofolate. Tetrahydrofolate + NAD+ <=> Dihydrofolate + NADH + H+ (R00936, EC 1.5.1.3). Catalysed by dihydrofolate reductase: dhfrIII (CO731_02839). Alternatively: Tetrahydrofolate + NADP+ <=> Dihydrofolate + NADPH + H+ (R00939, EC 1.5.1.3). Catalysed by dihydrofolate reductase: dhfrIII.

Reductive citrate cycle (Arnon-Buchanan cycle) (module M00173, partly present)
(1) Acetyl-CoA <=> Pyruvate. Reaction R01196 or R10866. No gene is listed for this step.
(2) Pyruvate <=> Phosphoenolpyruvate. Reaction R00206 (ppdK), as in step 2 of module M00169.
(3) Phosphoenolpyruvate <=> Oxaloacetate. Orthophosphate + Oxaloacetate <=> H2O + Phosphoenolpyruvate + CO2 (R00345, EC 4.1.1.31). Catalysed by phosphoenolpyruvate carboxylase: ppc (CO731_05440).
  Alternative to steps 2-3: Pyruvate <=> Oxaloacetate. ATP + Pyruvate + HCO3- <=> ADP + Orthophosphate + Oxaloacetate (R00344, EC 6.4.1.1). Catalysed by pyruvate carboxylase: cfiB (CO731_01302).
(4) Oxaloacetate <=> (S)-Malate. Reaction R00342 (mdh_2), as in step 10 of module M00009.
(5) (S)-Malate <=> Fumarate. Reaction R01082 (fumC), as in step 9 of module M00009.
(6) Fumarate <=> Succinate. Reaction R02164 (sdhA, sdhB, sdhC), as in step 8 of module M00009.
(7) Succinate <=> Succinyl-CoA. Reaction R00405 (sucD_1, sucC_1), as in step 7 of module M00009.
